One subsystem of 1095685.4 (emmamglass/PATHGENN), a genome-scale metabolic model of Neisseria meningitidis M7124: 23 reactions and 39 genes.
The model file names no subsystems; reactions are grouped by the subsystem or pathway that their identifiers have in BiGG, VMH, KEGG or MetaCyc, so a group may be only a fragment of its pathway.
Gene identifiers with a prefix, such as prl:BCB70_09555, appear to be sequence matches in KEGG and can belong to other species.

1. Serine Acetyltransferase, EC 2.3.1.30
   Acetyl-CoA + L-Serine <=> CoA + O-Acetyl-L-serine  (cytosol)
   Genes: prl:BCB70_09555 or nme:NMB0560 or jaz:YQ44_19750

2. Cysteine Synthase, EC 2.5.1.47, 2.5.1.65
   H2S + O-Acetyl-L-serine => Acetate + L-Cysteine  (cytosol)
   Genes: nme:NMB0763 or pfla:Pflav_073950

3. CGT, EC 2.6.1.1, 2.6.1.3
   Mercaptopyruvate + L-Glutamate <=> 2-Oxoglutarate + L-Cysteine  (cytosol)
   Genes: pmut:DPM13_18890 or nmc:NMC0479

4. L-Cysteate:2-oxoglutarate aminotransferase, EC 2.6.1.1
   L-Cysteate + 2-Oxoglutarate <=> 3-Sulfopyruvate + L-Glutamate  (cytosol)
   Genes: pmut:DPM13_18890 or nmc:NMC0479

5. 3-Sulfino-L-Alanine:2-Oxoglutarate Aminotransferase, EC 2.6.1.1
   3-Sulfinoalanine + 2-Oxoglutarate <=> 3-Sulfinopyruvate + L-Glutamate  (cytosol)
   Genes: pmut:DPM13_18890 or nmc:NMC0479

6. 2-keto-4-methylthiobutyrate transamination, EC 2.6.1.5, 2.6.1.57
   4-methylthio 2-oxobutyrate + L-Glutamate <=> 2-Oxoglutarate + L-Methionine  (cytosol)
   Genes: nmd:NMBG2136_1554

7. Methionine Adenosyltransferase, EC 2.5.1.6
   L-Methionine + H2O + ATP => Phosphate + PPi + S-Adenosyl-L-methionine + H+  (cytosol)
   Genes: nmd:NMBG2136_0419

8. DNA (cytosine-5-)-methyltransferase, EC 2.1.1.37
   DNA cytosine + S-Adenosyl-L-methionine <=> DNA 5-methylcytosine + S-Adenosyl-homocysteine + H+  (cytosol)
   Genes: nmc:NMC1520 or nmc:NMC0295 or nmd:NMBG2136_0675 or nmx:NMA510612_1608 or nmc:NMC1180 or nma:NMA0427 or gle:CJD39_08640 or amij:EQM06_00700 or nma:NMA1453 or nmd:NMBG2136_0767 or mani:DP067_03585 or nmd:NMBG2136_0067 or echg:FY206_05140 or plh:VT85_23895

9. S-Adenosyl-L-homocysteine homocysteinylribohydrolase, EC 3.2.2.9
   H2O + S-Adenosyl-homocysteine <=> S-Ribosylhomocysteine + Adenine  (cytosol)
   Genes: nmc:NMC0720

10. 5'-methylthioadenosine nucleosidase, EC 3.2.2.16, 3.2.2.9
   H2O + 5-Methylthioadenosine <=> 5-Methylthio-D-ribose + Adenine  (cytosol)
   Genes: nmc:NMC0720

11. S-(5-deoxy-D-ribos-5-yl)-L-homocysteine homocysteine-lyase[(4S)-4,5-dihydroxypentan-2,3-dione-forming], EC 4.4.1.21
   S-Ribosylhomocysteine => N-(3-Oxododecanoyl)homoserine lactone + Homocysteine  (cytosol)
   Genes: nms:NMBM01240355_1911

12. 5-Methyltetrahydrofolate:L-homocysteine S-methyltransferase, EC 2.1.1.13
   5-Methyltetrahydrofolate + Homocysteine <=> L-Methionine + Tetrahydrofolate  (cytosol)
   Genes: daa:AKL17_2636

13. L-methionine:oxidized-thioredoxin S-oxidoreductase, EC 1.8.4.13, 1.8.4.14
   H2O + L-Methionine + trdox <=> L-Methionine S-oxide + trdrd  (cytosol)
   Genes: nmc:NMC0335 or amah:DLM_0754

14. 5-Methyltetrahydropteroyltriglutamate---Homocysteine S-Methyltransferase, EC 2.1.1.14
   Homocysteine + 5-Methyltetrahydropteroyltri-L-glutamate => L-Methionine + Tetrahydropteroyltri-L-glutamate  (cytosol)
   Genes: nmd:NMBG2136_0917

15. L-Cysteine Hydrogen-Sulfide-Lyase (Deaminating; Pyruvate-Forming), EC 4.1.99.1, 4.4.1.1, 4.4.1.28
   H2O + L-Cysteine => NH3 + Pyruvate + H+ + H2S  (cytosol)
   Genes: nla:NLA_14270

16. L-Cystine L-Cysteine-Lyase (Deaminating), EC 4.4.1.1, 4.4.1.8
   L-Cystine + H2O <=> Thiocysteine + NH3 + Pyruvate  (cytosol)
   Genes: nla:NLA_14270

17. 3-Mercaptopyruvate:cyanide sulfurtransferase, EC 2.8.1.2
   Sulfite + Mercaptopyruvate <=> Pyruvate + H2S2O3  (cytosol)
   Genes: bri:FDF13_08965

18. L-Serine hydro-lyase (deaminating), EC 4.3.1.17
   L-Serine <=> Dehydroalanine + H2O  (cytosol)
   Genes: nmw:NMAA_1770 or nmi:NMO_1828

19. Beta-cystathionase, EC 4.4.1.8
   (2R)-2-azaniumyl-4-{[(2R)-2-azaniumyl-2-carboxylatoethyl]sulfanyl}butanoate + H2O => Homocysteine + NH3 + Pyruvate  (cytosol)
   Genes: nla:NLA_14270

20. Homoserine O-Succinyltransferase, EC 2.3.1.46
   Succinyl-CoA + L-Homoserine => O-Succinyl-L-homoserine + CoA  (cytosol)
   Genes: teq:TEQUI_0452 or mcub:MCBB_1047 or nmd:NMBG2136_0913

21. Acetyl-CoA:L-homoserine O-acetyltransferase, EC 2.3.1.31
   Acetyl-CoA + L-Homoserine => O-Acetyl-L-homoserine + CoA  (cytosol)
   Genes: teq:TEQUI_0452 or mcub:MCBB_1047 or nmd:NMBG2136_0913

22. Putrescine Aminopropyltransferase, EC 2.5.1.16
   S-Adenosylmethioninamine + Putrescine <=> 5-Methylthioadenosine + Spermidine + H+  (cytosol)
   Genes: nme:NMB0869 or afw:Anae109_1613 or llu:AKJ09_03320

23. S-Adenosylmethioninamine:Spermidine 3-Aminopropyltransferase, EC 2.5.1.16, 2.5.1.22
   Spermine + H+ + 5-Methylthioadenosine <=> Spermidine + S-Adenosylmethioninamine  (cytosol)
   Genes: nme:NMB0869 or afw:Anae109_1613 or llu:AKJ09_03320

Subsystem: Cysteine and methionine metabolism